AGORA2 Salmonella enterica subsp enterica serovar Enteritidis str CDC 2010K 1810: Citric acid cycle
Organism: Salmonella enterica subsp enterica serovar Enteritidis str CDC 2010K 1810
22 reactions and 33 genes.

reaction | equation | compartment | EC | gene rule | PMID
aconitase (half-reaction A, Citrate hydro-lyase) | Citrate <=> cis-Aconitate + H2O | cytosol | 4.2.1.3 | SEEE1810_RS27385 or (SEEE1810_RS42305 and SEEE1810_RS42305) | -
aconitase (half-reaction B, Isocitrate hydro-lyase) | cis-Aconitate + H2O <=> Isocitrate | cytosol | 4.2.1.3 | SEEE1810_RS27385 or (SEEE1810_RS42305 and SEEE1810_RS42305) | -
isocitrate dehydrogenase NAD irreversible | Isocitrate + NAD+ => 2-Oxoglutarate + CO2 + NADH | cytosol | - | - | -
2-oxoglutarate dehydrogenase | 2-Oxoglutarate + H+ + Thiamine diphosphate => 3-Carboxy-1-hydroxypropyl-ThPP + CO2 | cytosol | 1.2.4.2 | 882879.3.18_12.peg or 882879.3.19_11.peg or 882879.3.668_13.peg | -
3-Carboxy-1-hydroxypropyl-ThPP:lipoamide | 3-Carboxy-1-hydroxypropyl-ThPP + lipoamide <=> S-Succinyldihydrolipoamide + Thiamine diphosphate | cytosol | 1.2.4.2 | 882879.3.18_12.peg or 882879.3.19_11.peg or 882879.3.668_13.peg | -
Isocitrate Dehydrogenase (NADP) | Isocitrate + NADP+ => 2-Oxoglutarate + CO2 + NADPH | cytosol | 1.1.1.42 | 882879.3.1303_7.peg | -
Isocitrate lyase | Isocitrate => glyoxylate + Succinate | cytosol | 4.1.3.1 | 882879.3.3053_41.peg | -
succinate dehydrogenase | FAD + Succinate => FADH2 + Fumarate | cytosol | - | - | -
fumarate reductase | Fumarate + Menaquinol 8 => Menaquinone 8 + Succinate | cytosol | 1.3.99.1 | 882879.3.3199_26.peg or 882879.3.3200_24.peg | -
succinate dehydrogenase (irreversible) (menaquinone8) | Menaquinone 8 + Succinate => Fumarate + Menaquinol 8 | cytosol | - | 882879.3.22_33.peg or 882879.3.23_29.peg | -
fumarate reductase | 2-Demethylmenaquinol 8 + Fumarate => 2-Demethylmenaquinone 8 + Succinate | cytosol | 1.3.99.1 | 882879.3.3199_26.peg or 882879.3.3200_24.peg | -
succinate dehydrogenase (irreversible) | Ubiquinone-8 + Succinate => Fumarate + Ubiquinol-8 | cytosol | 1.3.5.2 | 882879.3.22_33.peg or 882879.3.23_29.peg | -
fumarate reductase | Fumarate + Ubiquinol-8 => Ubiquinone-8 + Succinate | cytosol | 1.3.99.1 | - | -
succinyl-CoA synthetase (ADP-forming) | ATP + CoA + Succinate <=> ADP + phosphate + Succinyl-CoA | cytosol | 6.2.1.5 | 882879.3.16_20.peg or 882879.3.17_21.peg | -
succinyl-CoA:enzyme N6-(dihydrolipoyl)lysine S-succinyltransferase, irreversible | dihydrolipoamide + Succinyl-CoA => S-Succinyldihydrolipoamide + CoA | cytosol | - | 882879.3.18_12.peg or 882879.3.19_11.peg or 882879.3.668_13.peg | -
Fumarase | Fumarate + H2O <=> L-malate | cytosol | 4.2.1.2 | 882879.3.3159_35.peg or 882879.3.3185_36.peg or 882879.3.3588_34.peg or 882879.3.3589_36.peg | -
Malate Dehydrogenase | L-malate + NAD+ <=> H+ + NADH + Oxaloacetate | cytosol | 1.1.1.299, 1.1.1.37 | 882879.3.550_38.peg | -
Oxaloacetate synthase, reversible | Citrate + CoA + H+ <=> Acetyl-CoA + H2O + Oxaloacetate | cytosol | 2.3.3.1, 2.3.3.3, 4.1.3.7 | 882879.3.24.peg | -
phosphoenolpyruvate carboxykinase | ATP + Oxaloacetate => ADP + CO2 + Phosphoenolpyruvate | cytosol | 4.1.1.49 | SEEE1810_RS25665 | -
malic enzyme (NAD) | L-malate + NAD+ => CO2 + NADH + Pyruvate | cytosol | 1.1.1.38 | SEEE1810_RS41475 | -
Citrate Lyase | Citrate => Acetate + Oxaloacetate | cytosol | 4.1.3.6 | (SEEE1810_RS33140 or SEEE1810_RS26885) or (SEEE1810_RS26890 or SEEE1810_RS33135) or (SEEE1810_RS33145 or SEEE1810_RS26880) | -
succinate dehyrdogenase | FADH2 + Ubiquinone-8 <=> FAD + Ubiquinol-8 | cytosol | 1.3.99.1 | ((SEEE1810_RS24285 or SEEE1810_RS39245) and (SEEE1810_RS39250 or SEEE1810_RS24290)) or SEEE1810_RS24300 or SEEE1810_RS24295 | -

Genes: 882879.3.18_12.peg, 882879.3.19_11.peg, 882879.3.668_13.peg, SEEE1810_RS27385, SEEE1810_RS42305, SEEE1810_RS33140, SEEE1810_RS26885, SEEE1810_RS26890, SEEE1810_RS33135, SEEE1810_RS33145, SEEE1810_RS26880, 882879.3.3199_26.peg, 882879.3.3200_24.peg, 882879.3.3159_35.peg, 882879.3.3185_36.peg, 882879.3.3588_34.peg, 882879.3.3589_36.peg, 882879.3.1303_7.peg, 882879.3.3053_41.peg, 882879.3.550_38.peg, SEEE1810_RS41475, 882879.3.24.peg, SEEE1810_RS25665, SEEE1810_RS24285, SEEE1810_RS39245, SEEE1810_RS39250, SEEE1810_RS24290, SEEE1810_RS24300, SEEE1810_RS24295, 882879.3.22_33.peg, 882879.3.23_29.peg, 882879.3.16_20.peg, 882879.3.17_21.peg